One subsystem of Bacteroides_uniformis (ChildrenGutMicrobialGEMs), a genome-scale metabolic model of Bacteroides uniformis: 10 reactions.

1. L-Tyrosine:2-oxoglutarate aminotransferase, EC 2.6.1.1
   2-Oxoglutarate + L-Tyrosine <-> L-Glutamate + p-hydroxyphenylpyruvate  (cyrosol)

2. rxn03397, EC 2.1.1.-
   S-Adenosyl-L-methionine + 2-Octaprenyl-6-methoxy-1,4-benzoquinone -> H+ + S-Adenosyl-homocysteine + 2-Octaprenyl-3-methyl-6-methoxy-1,4-benzoquinone  (cyrosol)
   Genes: unknown gene

3. 2-Octaprenyl-3-methyl-6-methoxy-1,4-benzoquinone ,NADPH2:oxygen, EC 1.14.13.-
   NADPH + O2 + 2-Octaprenyl-3-methyl-6-methoxy-1,4-benzoquinone -> H2O + NADP + 2-Octaprenyl-3-methyl-5-hydroxy-6-methoxy-1,4-benzoquinone  (cyrosol)
   Genes: unknown gene

4. 3-demethylubiquinone-9 3-o-methyltransferase, EC 2.1.1.64
   S-Adenosyl-L-methionine + 2-Octaprenyl-3-methyl-5-hydroxy-6-methoxy-1,4-benzoquinone -> Ubiquinone-8 + S-Adenosyl-homocysteine  (cyrosol)
   Genes: unknown gene

5. O-succinylbenzoate-CoA synthase, EC 4.2.1.-
   SHCHC -> H2O + Succinylbenzoate  (cyrosol)
   Genes: unknown gene

6. O-Succinylbenzoate:CoA ligase (AMP-forming), EC 6.2.1.26
   H+ + ATP + CoA + Succinylbenzoate -> PPi + AMP + Succinylbenzoyl-CoA  (cyrosol)
   Genes: unknown gene

7. 2-octaprenyl-6-hydroxyphenol methylase, EC 2.1.1.222
   S-Adenosyl-L-methionine + 2-Octaprenyl-6-hydroxyphenol -> H+ + S-Adenosyl-homocysteine + 2-Octaprenyl-6-methoxyphenol  (cyrosol)
   Genes: unknown gene

8. Hydroxybenzoate octaprenyltransferase, EC 2.5.1.-
   Farnesylfarnesylgeraniol + 4-Hydroxybenzoate -> PPi + 3-Octaprenyl-4-hydroxybenzoate  (cyrosol)
   Genes: unknown gene

9. Octaprenyl-hydroxybenzoate decarboxylase, EC 4.1.1.-
   H+ + 3-Octaprenyl-4-hydroxybenzoate -> CO2 + 2-Octaprenylphenol  (cyrosol)
   Genes: unknown gene

10. Chorismate hydroxymutase, EC 5.4.4.2
   Chorismate -> Isochorismate  (cyrosol)
   Genes: unknown gene

Subsystem: Ubiquinone and other terpenoid-quinone biosynthesis